Pseudomonas_aeruginosa_PAO1_SEED_model (yw595/SEED): Taurine and hypotaurine metabolism
Organism: Pseudomonas aeruginosa PAO1
3 reactions and 2 genes.
The model file names no subsystems; reactions are grouped by the subsystem or pathway that their identifiers have in BiGG, VMH, KEGG or MetaCyc, so a group may be only a fragment of its pathway.

1. ATP:acetate phosphotransferase, EC 2.7.2.15
   ATP + Acetate + H+ ⇌ ADP + Acetylphosphate  (cytosol)
   Genes: PA0836,PA3751,PA0836

2. Acetyl-CoA:orthophosphate acetyltransferase, EC 2.3.1.8
   Phosphate + Acetyl-CoA + H+ ⇌ CoA + Acetylphosphate  (cytosol)
   Genes: pta [PA0835]

3. Acetyl-CoA:orthophosphate acetyltransferase, EC 2.3.1.8
   Phosphate + Acetyl-CoA + H+ ⇌ CoA + Acetylphosphate  (cytosol)
   Genes: pta [PA0835]